2702.488 (emmamglass/bacterialvaginosis_interactions): Nicotinate and nicotinamide metabolism
Organism: Gardnerella vaginalis
10 reactions and 12 genes.
The model file names no subsystems; reactions are grouped by the subsystem or pathway that their identifiers have in BiGG, VMH, KEGG or MetaCyc, so a group may be only a fragment of its pathway.
Identifiers like tta:Theth_1215 are KEGG genes, often of other species, which seem to stand in for this genome's matching genes.

1. N-ribosylnicotinamide ribohydrolase (rxn15165_c), EC 3.2.2.-, 3.2.2.1
   N-Ribosylnicotinamide + H2O → Nicotinamide + beta-D-Ribofuranose + H+  (cytosol)
   Genes: tta:Theth_1215 or gvh:HMPREF9231_1032 or gvg:HMPREF0421_21146

2. Nicotinamidase (rxn38280_c), EC 3.5.1.19, 3.5.1.4
   H2O + Nicotinamide ⇌ NH3 + Niacin  (cytosol)
   Genes: tep:TepRe1_1603

3. Nicotinate Phosphoribosyltransferase (rxn31946_c), EC 2.4.2.11
   Nicotinate ribonucleotide + PPi ⇌ Niacin + PRPP  (cytosol)
   Genes: aaxa:NCTC10138_01451 or gvh:HMPREF9231_0401

4. Rxnbwi-19.X (rxn38696_c), EC 2.7.1.23
   ATP + NAD ⇌ NADP + ADP + H+  (cytosol)
   Genes: gvg:HMPREF0421_20594

5. NAD diphosphatase (rxn38181_c), EC 3.6.1.22, 3.6.1.9
   H2O + NAD → AMP + 2 H+ + Nicotinamide ribonucleotide  (cytosol)
   Genes: poc:NCTC13071_01717

6. Nicotinamide-D-ribonucleotide amidohydrolase (rxn01669_c), EC 3.5.1.42
   Nicotinamide ribonucleotide + H2O ⇌ NH3 + Nicotinate ribonucleotide  (cytosol)
   Genes: gvg:HMPREF0421_20869

7. Atp:Nicotinamide-Nucleotide Adenylyltransferase, Nucleus (rxn35310_c), EC 2.7.7.1, 2.7.7.18
   ATP + Nicotinate ribonucleotide → Deamido-NAD + PPi  (cytosol)
   Genes: mul:MUL_3692 or gvh:HMPREF9231_0707

8. Nad(+) Synthase (Glutamine-Hydrolysing) (rxn33083_c), EC 6.3.5.1
   H2O + ATP + L-Glutamine + Deamido-NAD → NAD + PPi + AMP + L-Glutamate + 2 H+  (cytosol)
   Genes: gvh:HMPREF9231_0920

9. Deamino-NAD+ nucleotidohydrolase (rxn02154_c), EC 3.6.1.22, 3.6.1.9
   H2O + Deamido-NAD ⇌ AMP + 2 H+ + Nicotinate ribonucleotide  (cytosol)
   Genes: poc:NCTC13071_01717

10. Atp:Nicotinamide-Nucleotide Adenylyltransferase, Nucleus (rxn35311_c), EC 2.7.7.1, 2.7.7.18
   ATP + Nicotinamide ribonucleotide ⇌ NAD + PPi  (cytosol)
   Genes: mul:MUL_3692 or gvh:HMPREF9231_0707